Lactobacillus gasseri 2016 (Tjmoutinho/Lactobacillus): Riboflavin metabolism
Organism: Lactobacillus gasseri 2016
3 reactions and 2 genes.
The model file names no subsystems; reactions are grouped by the subsystem or pathway that their identifiers have in BiGG, VMH, KEGG or MetaCyc, so a group may be only a fragment of its pathway.

- ATP + Riboflavin ⇌ ADP + FMN + H+ in the cytosol. ATP:riboflavin 5'-phosphotransferase (EC 2.7.1.26), encoded by 1346615_._3_._peg_._126 and 1346615_._3_._peg_._126.
- ATP + FMN → PPi + FAD in the cytosol. ATP:FMN adenylyltransferase (EC 2.7.7.2), encoded by 1346615_._3_._peg_._126 and 1346615_._3_._peg_._126.
- 4--1-D-Ribitylamino-5-aminouracil + 3-4-dihydroxy-2-butanone4-phosphate ⇌ 2 H2O + Phosphate + H+ + 6-7-Dimethyl-8--1-D-ribityllumazine in the cytosol. 5-amino-6-(D-ribitylamino)uracil butanedionetransferase (EC 2.5.1.78), encoded by 1346615_._3_._peg_._284.

Genes: 1346615_._3_._peg_._126, 1346615_._3_._peg_._284